Exchange and demand reactions in Bacillus subtilis subsp. subtilis str. 168
Subsystem of coh2_transposed_filled_constrained (YahyaFarooqi/AntiGEM), a genome-scale metabolic model of Bacillus subtilis subsp. subtilis str. 168. It holds 16 reactions.

Boundary reactions, extracellular space, leaves the system: Acetate; Citrate; CO2; H2O.

Boundary reactions, extracellular space, enters the system: Iron (Fe3+); D-Glucose; L-Glutamate; Calcium; Sulfate; L-Tryptophan; Potassium; Magnesium; O2; Phosphate.

Boundary reactions, extracellular space, both ways: H+; Ammonium.